A KEGG organism pathway
Organism: Wolbachia endosymbiont of Drosophila melanogaster (Prokaryotes > Bacteria > Alphaproteobacteria > Wolbachia)
The steps and any description are KEGG's general ones. This genome's genes are matched to them by orthology.

Reactions
L-Methionine => S-Adenosyl-L-methionine. Orthophosphate + Diphosphate + S-Adenosyl-L-methionine <=> ATP + L-Methionine + H2O (R00177, EC 2.5.1.6). Catalysed by S-adenosylmethionine synthetase: metK (WD_0136).
L-Aspartate => 4-Phospho-L-aspartate. ATP + L-Aspartate <=> ADP + 4-Phospho-L-aspartate (R00480, EC 2.7.2.4). Catalysed by aspartate kinase: lysC (WD_0960).
4-Phospho-L-aspartate => L-Aspartate 4-semialdehyde. L-Aspartate 4-semialdehyde + Orthophosphate + NADP+ <=> 4-Phospho-L-aspartate + NADPH + H+ (R02291, EC 1.2.1.11). Catalysed by aspartate-semialdehyde dehydrogenase: asd (WD_0954).
L-Cystathionine => L-Homocysteine. L-Cystathionine + H2O <=> L-Homocysteine + Ammonia + Pyruvate (R01286, EC 4.4.1.13). Catalysed by cysteine-S-conjugate beta-lyase: metC (WD_0925).
(S)-2-Aminobutanoate => gamma-L-Glutamyl-L-2-aminobutyrate. ATP + L-Glutamate + (S)-2-Aminobutanoate <=> ADP + Orthophosphate + gamma-L-Glutamyl-L-2-aminobutyrate (R10993, EC 6.3.2.2). Catalysed by glutamate---cysteine ligase: WD_1188.
gamma-L-Glutamyl-L-2-aminobutyrate => Ophthalmate. ATP + gamma-L-Glutamyl-L-2-aminobutyrate + Glycine <=> ADP + Orthophosphate + Ophthalmate (R10994, EC 6.3.2.3). Catalysed by glutathione synthase: gshb (WD_0322).
L-Cysteine <=> Pyruvate. L-Cysteine + H2O <=> Hydrogen sulfide + Pyruvate + Ammonia (R00782, EC 4.4.1.13). Catalysed by cysteine-S-conjugate beta-lyase: metC.
3-Sulfino-L-alanine => 3-Sulfinylpyruvate. 3-Sulfino-L-alanine + 2-Oxoglutarate <=> 3-Sulfinylpyruvate + L-Glutamate (R02619, EC 2.6.1.1). Catalysed by aspartate aminotransferase: aspC (WD_1029).
L-Cysteine <=> Mercaptopyruvate. L-Cysteine + 2-Oxoglutarate <=> Mercaptopyruvate + Glutamate (R00896, EC 2.6.1.1). Catalysed by aspartate aminotransferase: aspC.
L-Cysteate <=> 3-Sulfopyruvate. L-Cysteate + 2-Oxoglutarate <=> 3-Sulfopyruvate + L-Glutamate (R02433, EC 2.6.1.1). Catalysed by aspartate aminotransferase: aspC.
L-Cystine => Thiocysteine. L-Cystine + H2O <=> Pyruvate + Ammonia + Thiocysteine (R02408, EC 4.4.1.13). Catalysed by cysteine-S-conjugate beta-lyase: metC.
(2R)-3-Sulfolactate <=> 3-Sulfopyruvate. (2R)-3-Sulfolactate + NAD+ <=> 3-Sulfopyruvate + NADH + H+ (R07136, EC 1.1.1.37). Catalysed by malate dehydrogenase: mdh (WD_1121).

This pathway is Cysteine and methionine metabolism - Wolbachia endosymbiont of Drosophila melanogaster.
KEGG pathway wol00270
Class: Metabolism > Amino acid metabolism
